KBase model GCF_000010985.1: Reactions with no subsystem (part 2 of 2)
Organism: Deferribacter desulfuricans SSM1
209 reactions and 164 genes.

- NADPH + H+ + 4-methyl-3-oxo-hexanoyl-ACP <=> NADP + 4-methyl-3-hydroxy-hexanoyl-ACP in the cytosol. 4-methyl-3-oxo-hexanoyl-ACP:NADP+ oxidoreductase (EC 1.1.1.0), encoded by DEFDS_RS03530 and DEFDS_RS01865 and DEFDS_RS00770 and DEFDS_RS11045.
- 4-methyl-3-hydroxy-hexanoyl-ACP => H2O + 4-methyl-trans-hex-2-enoyl-ACP in the cytosol. 4-methyl-3-hydroxy-hexanoyl-ACP hydro-lyase (EC 4.2.1.0), no gene assigned.
- NADH + H+ + 4-methyl-trans-hex-2-enoyl-ACP => NAD + 4-methyl-hexanoyl-ACP in the cytosol. 4-methyl-trans-hex-2-enoyl-ACP:NAD+ oxidoreductase (A-specific) (EC 1.3.1.0), encoded by DEFDS_RS09110.
- Malonyl-acyl-carrierprotein- + 4-methyl-hexanoyl-ACP => CO2 + ACP + 6-methyl-3-oxo-octanoyl-ACP in the cytosol. 4-methyl-hexanoyl-ACP:malonyl-[acyl-carrier-protein] C-acyltransferase (decarboxylating) (EC 2.3.1.0), encoded by DEFDS_RS00760 and DEFDS_RS00780.
- NADPH + H+ + 6-methyl-3-oxo-octanoyl-ACP <=> NADP + 6-methyl-3-hydroxy-octanoyl-ACP in the cytosol. 6-methyl-3-oxo-octanoyl-ACP:NADP+ oxidoreductase (EC 1.1.1.0), encoded by DEFDS_RS03530 and DEFDS_RS01865 and DEFDS_RS00770 and DEFDS_RS11045.
- 6-methyl-3-hydroxy-octanoyl-ACP => H2O + 6-methyl-trans-oct-2-enoyl-ACP in the cytosol. 6-methyl-3-hydroxy-octanoyl-ACP hydro-lyase (EC 4.2.1.0), no gene assigned.
- NADH + H+ + 6-methyl-trans-oct-2-enoyl-ACP => NAD + 6-methyl-octanoyl-ACP in the cytosol. 6-methyl-trans-oct-2-enoyl-ACP:NAD+ oxidoreductase (A-specific) (EC 1.3.1.0), encoded by DEFDS_RS09110.
- Malonyl-acyl-carrierprotein- + 6-methyl-octanoyl-ACP => CO2 + ACP + 8-methyl-3-oxo-decanoyl-ACP in the cytosol. 6-methyl-octanoyl-ACP:malonyl-[acyl-carrier-protein] C-acyltransferase (decarboxylating) (EC 2.3.1.0), encoded by DEFDS_RS00760 and DEFDS_RS00780.
- NADPH + H+ + 8-methyl-3-oxo-decanoyl-ACP <=> NADP + 8-methyl-3-hydroxy-decanoyl-ACP in the cytosol. 8-methyl-3-oxo-decanoyl-ACP:NADP+ oxidoreductase (EC 1.1.1.0), encoded by DEFDS_RS03530 and DEFDS_RS01865 and DEFDS_RS00770 and DEFDS_RS11045.
- 8-methyl-3-hydroxy-decanoyl-ACP => H2O + 8-methyl-trans-dec-2-enoyl-ACP in the cytosol. 8-methyl-3-hydroxy-decanoyl-ACP hydro-lyase (EC 4.2.1.0), no gene assigned.
- NADH + H+ + 8-methyl-trans-dec-2-enoyl-ACP => NAD + 8-methyl-decanoyl-ACP in the cytosol. 8-methyl-trans-dec-2-enoyl-ACP:NAD+ oxidoreductase (A-specific) (EC 1.3.1.0), encoded by DEFDS_RS09110.
- Malonyl-acyl-carrierprotein- + 8-methyl-decanoyl-ACP => CO2 + ACP + 10-methyl-3-oxo-dodecanoyl-ACP in the cytosol. 8-methyl-decanoyl-ACP:malonyl-[acyl-carrier-protein] C-acyltransferase (decarboxylating) (EC 2.3.1.0), encoded by DEFDS_RS00760 and DEFDS_RS00780.
- NADPH + H+ + 10-methyl-3-oxo-dodecanoyl-ACP <=> NADP + 10-methyl-3-hydroxy-dodecanoyl-ACP in the cytosol. 10-methyl-3-oxo-dodecanoyl-ACP:NADP+ oxidoreductase (EC 1.1.1.0), encoded by DEFDS_RS03530 and DEFDS_RS00770 and DEFDS_RS11045 and DEFDS_RS01865.
- 10-methyl-3-hydroxy-dodecanoyl-ACP => H2O + 10-methyl-trans-dodec-2-enoyl-ACP in the cytosol. 10-methyl-3-hydroxy-dodecanoyl-ACP hydro-lyase (EC 4.2.1.0), no gene assigned.
- NADH + H+ + 10-methyl-trans-dodec-2-enoyl-ACP => NAD + 10-methyl-dodecanoyl-ACP in the cytosol. 10-methyl-trans-dodec-2-enoyl-ACP:NAD+ oxidoreductase (A-specific) (EC 1.3.1.0), encoded by DEFDS_RS09110.
- Malonyl-acyl-carrierprotein- + 10-methyl-dodecanoyl-ACP => CO2 + ACP + 12-methyl-3-oxo-tetra-decanoyl-ACP in the cytosol. 10-methyl-dodecanoyl-ACP:malonyl-[acyl-carrier-protein] C-acyltransferase (decarboxylating) (EC 2.3.1.0), encoded by DEFDS_RS00760 and DEFDS_RS00780.
- NADPH + H+ + 12-methyl-3-oxo-tetra-decanoyl-ACP <=> NADP + 12-methyl-3-hydroxy-tetra-decanoyl-ACP in the cytosol. 12-methyl-3-oxo-tetra-decanoyl-ACP:NADP+ oxidoreductase (EC 1.1.1.0), encoded by DEFDS_RS03530 and DEFDS_RS00770 and DEFDS_RS11045 and DEFDS_RS01865.
- 12-methyl-3-hydroxy-tetra-decanoyl-ACP => H2O + 12-methyl-trans-tetra-dec-2-enoyl-ACP in the cytosol. 12-methyl-3-hydroxy-tetra-decanoyl-ACP hydro-lyase (EC 4.2.1.0), no gene assigned.
- NADH + H+ + 12-methyl-trans-tetra-dec-2-enoyl-ACP => NAD + 12-methyl-tetra-decanoyl-ACP in the cytosol. 12-methyl-trans-tetra-dec-2-enoyl-ACP:NAD+ oxidoreductase (A-specific) (EC 1.3.1.0), encoded by DEFDS_RS09110.
- Malonyl-acyl-carrierprotein- + 12-methyl-tetra-decanoyl-ACP => CO2 + ACP + 14-methyl-3-oxo-hexa-decanoyl-ACP in the cytosol. 12-methyl-tetra-decanoyl-ACP:malonyl-[acyl-carrier-protein] C-acyltransferase (decarboxylating) (EC 2.3.1.0), encoded by DEFDS_RS00760 and DEFDS_RS00780.
- NADPH + H+ + 14-methyl-3-oxo-hexa-decanoyl-ACP <=> NADP + 14-methyl-3-hydroxy-hexa-decanoyl-ACP in the cytosol. 14-methyl-3-oxo-hexa-decanoyl-ACP:NADP+ oxidoreductase (EC 1.1.1.0), encoded by DEFDS_RS03530 and DEFDS_RS01865 and DEFDS_RS00770 and DEFDS_RS11045.
- 14-methyl-3-hydroxy-hexa-decanoyl-ACP => H2O + 14-methyl-trans-hexa-dec-2-enoyl-ACP in the cytosol. 14-methyl-3-hydroxy-hexa-decanoyl-ACP hydro-lyase (EC 4.2.1.0), no gene assigned.
- NADH + H+ + 14-methyl-trans-hexa-dec-2-enoyl-ACP => NAD + 14-methyl-hexa-decanoyl-ACP in the cytosol. 14-methyl-trans-hexa-dec-2-enoyl-ACP:NAD+ oxidoreductase (A-specific) (EC 1.3.1.0), encoded by DEFDS_RS09110.
- 24 UDP-N-acetylglucosamine + Anteisoheptadecanoyllipoteichoic acid (n=24), linked, unsubstituted <=> 24 UDP + Anteisoheptadecanoyllipoteichoic acid (n=24), linked, N-acetyl-D-glucosamine in the cytosol. anteisoheptadecanoyl-lipoteichoic acid synthesis (n=24), linked, N-acetylglucosamine substituted (EC 2.7.8.-), encoded by DEFDS_RS01925.
- Citrate <=> Isocitrate in the cytosol. citrate hydroxymutase (EC 4.2.1.3), encoded by DEFDS_RS04610 and DEFDS_RS03405. KEGG R01324.
- => DNA replication in the cytosol. DNA replication, encoded by DEFDS_RS02665 and DEFDS_RS04470 and DEFDS_RS09090 and DEFDS_RS00005 and DEFDS_RS00715 and DEFDS_RS12485 and DEFDS_RS07480 and DEFDS_RS12290 and DEFDS_RS05045 and DEFDS_RS05040 and DEFDS_RS00015 and DEFDS_RS11090 and DEFDS_RS06740 and DEFDS_RS09440 and DEFDS_RS11035 and DEFDS_RS12120 and DEFDS_RS09840 and DEFDS_RS00020 and DEFDS_RS11120 and DEFDS_RS12205 and DEFDS_RS04855 and DEFDS_RS03985 and DEFDS_RS10035 and DEFDS_RS10105 and DEFDS_RS07795 and DEFDS_RS12145.
- H2O + gly-asp-L <=> Glycine + L-Aspartate in the cytosol. aminopeptidase (EC 3.4.13.18), encoded by DEFDS_RS08805 or DEFDS_RS10450 or DEFDS_RS02270.
- H2O + Gly-Phe <=> Glycine + L-Phenylalanine in the cytosol. Gly-Phe aminopeptidase (EC 3.4.11.2), encoded by DEFDS_RS08805 or DEFDS_RS10450 or DEFDS_RS02270.
- H2O + L-alanylglycine <=> Glycine + L-Alanine in the cytosol. aminopeptidase (EC 3.4.13.18), encoded by DEFDS_RS08805 or DEFDS_RS10450 or DEFDS_RS02270.
- H2O + Gly-Tyr <=> Glycine + L-Tyrosine in the cytosol. Gly-Try aminopeptidase (EC 3.4.11.2), encoded by DEFDS_RS08805 or DEFDS_RS10450 or DEFDS_RS02270.
- H2O + Gly-Gln <=> Glycine + L-Glutamine in the cytosol. aminopeptidase (EC 3.4.13.18), encoded by DEFDS_RS08805 or DEFDS_RS10450 or DEFDS_RS02270.
- H2O + Gly-Cys <=> Glycine + L-Cysteine in the cytosol. Gly-Cys aminopeptidase (EC 3.4.11.2), encoded by DEFDS_RS08805 or DEFDS_RS10450 or DEFDS_RS02270.
- H2O + gly-glu-L <=> L-Glutamate + Glycine in the cytosol. methionyl aminopeptidase, encoded by DEFDS_RS08805 or DEFDS_RS10450 or DEFDS_RS02270.
- ATP + L-Glutamate + 10-Formyltetrahydrofolate => ADP + Phosphate + H+ + 10-Formyl-THF-L-glutamate in the cytosol. 10-Formyltetrahydrofolate:L-glutamate ligase (ADP-forming) (EC 6.3.2.12, 6.3.2.17), encoded by DEFDS_RS12520. KEGG R01654.
- H2O + ala-L-glu-L <=> L-Glutamate + L-Alanine in the cytosol. methionyl aminopeptidase, encoded by DEFDS_RS08805 or DEFDS_RS10450 or DEFDS_RS02270.
- 2-Oxoglutarate + 4-Hydroxy-L-glutamate <=> L-Glutamate + 4-Hydroxy-2-oxoglutarate in the cytosol. 4-Hydroxy-L-glutamate:2-oxoglutarate aminotransferase (EC 2.6.1.23), encoded by DEFDS_RS03095 and DEFDS_RS01730. KEGG R03266.
- L-Glutamate + H+ + L-3-Cyanoalanine => H2O + CO2 + gamma-Glutamyl-3-aminopropiononitrile in the cytosol. gamma-glutamyltranspeptidase family protein (EC 2.3.2.2), encoded by DEFDS_RS03885.
- H2O + ala-L-Thr-L <=> L-Alanine + L-Threonine in the cytosol. methionyl aminopeptidase, encoded by DEFDS_RS08805 or DEFDS_RS10450 or DEFDS_RS02270.
- H2O + Ala-Gln <=> L-Alanine + L-Glutamine in the cytosol. aminopeptidase (EC 3.4.13.18), encoded by DEFDS_RS08805 or DEFDS_RS10450 or DEFDS_RS02270.
- H2O + ala-L-asp-L <=> L-Alanine + L-Aspartate in the cytosol. aminopeptidase (EC 3.4.13.18), encoded by DEFDS_RS08805 or DEFDS_RS10450 or DEFDS_RS02270.
- H2O + Ala-His <=> L-Alanine + L-Histidine in the cytosol. aminopeptidase (EC 3.4.13.18), encoded by DEFDS_RS08805 or DEFDS_RS10450 or DEFDS_RS02270.
- H2O + H+ + met-L-ala-L <=> L-Alanine + L-Methionine in the cytosol. methionyl aminopeptidase, encoded by DEFDS_RS08805 or DEFDS_RS10450 or DEFDS_RS02270.
- H2O + Gly-Met <=> Glycine + L-Methionine in the cytosol. aminopeptidase (EC 3.4.13.18), encoded by DEFDS_RS08805 or DEFDS_RS10450 or DEFDS_RS02270.
- H2O + Gly-Leu <=> Glycine + L-Leucine in the cytosol. Gly-Leu aminopeptidase (EC 3.4.11.2), encoded by DEFDS_RS08805 or DEFDS_RS10450 or DEFDS_RS02270.
- H2O + gly-asn-L <=> Glycine + L-Asparagine in the cytosol. methionyl aminopeptidase, encoded by DEFDS_RS08805 or DEFDS_RS10450 or DEFDS_RS02270.
- NAD + TTP <=> NADP + H+ + dTDP in the cytosol. NAD kinase (dTTP) (EC 2.7.1.23), encoded by DEFDS_RS04735.
- 24 UDP-N-acetylglucosamine + Palmitoyllipoteichoic acid (n=24), linked, unsubstituted <=> 24 UDP + Palmitoyllipoteichoic acid (n=24), linked, N-acetyl-D-glucosamine in the cytosol. palmitoyl-lipoteichoic acid synthesis (n=24), linked, N-acetylglucosamine substituted (EC 2.7.8.-), encoded by DEFDS_RS01925.
- H2O + gly-pro-L => Glycine + L-Proline in the cytosol. methionyl aminopeptidase, encoded by DEFDS_RS08805 or DEFDS_RS10450 or DEFDS_RS02270.
- O2 + 2 2-Methylbutyryl-CoA <=> 2 H2O + 2 Tiglyl-CoA in the cytosol. (S)-2-methylbutanoyl-CoA:oxygen 2,3-oxidoreductase (EC 1.3.99.2), encoded by DEFDS_RS09245 and DEFDS_RS07365.
- ATP + CoA + fa4 => PPi + AMP + fa4coa in the cytosol. FACOAL150(anteiso) (EC 6.2.1.3), encoded by DEFDS_RS02820 and DEFDS_RS01870 and DEFDS_RS07380 and DEFDS_RS03200 and DEFDS_RS07525.
- CO2 + Acetyl-CoA + H+ + Reducedferredoxin <=> CoA + Pyruvate + Oxidizedferredoxin in the cytosol. pyruvate ferredoxin oxidoreductase (EC 1.2.7.1), encoded by DEFDS_RS02815.
- TPP + ALCTT <=> Pyruvate + 2-Hydroxyethyl-ThPP in the cytosol. 2-Acetolactate pyruvate-lyase (carboxylating) (EC 2.2.1.6), encoded by DEFDS_RS08375 and DEFDS_RS08370. KEGG R03050.
- 2-Oxobutyrate + 2-Hydroxyethyl-ThPP <=> TPP + 2-Aceto-2-hydroxybutanoate in the cytosol. (S)-2-Aceto-2-hydroxybutanoate pyruvate-lyase (carboxylating) (EC 2.2.1.6), encoded by DEFDS_RS08375 and DEFDS_RS08370. KEGG R04673.
- 24 UDP-N-acetylglucosamine + Anteisopentadecanoyllipoteichoic acid (n=24), linked, unsubstituted <=> 24 UDP + Anteisopentadecanoyllipoteichoic acid (n=24), linked, N-acetyl-D-glucosamine in the cytosol. anteisopentadecanoyl-lipoteichoic acid synthesis (n=24), linked, N-acetylglucosamine substituted (EC 2.7.8.-), encoded by DEFDS_RS01925.
- ATP + H2CO3 + AIR => ADP + Phosphate + H+ + 5'-Phosphoribosyl-4-carboxy-5-aminoimidazole in the cytosol. NCAIR synthetase and NCAIR mutase, encoded by DEFDS_RS05985.
- NADH + H+ + 14-methyl-trans-pentadec-2-enoyl-ACP => NAD + 14-methyl-pentadecanoyl-ACP in the cytosol. 14-methyl-trans-pentadec-2-enoyl-ACP:NAD+ oxidoreductase (A-specific) (EC 1.3.1.0), encoded by DEFDS_RS09110.
- H2O + AIR <=> 0.5 O2 + Phosphate + H+ + Glycolaldehyde + Toxopyrimidine in the cytosol. 4-amino-5-hydroxymethyl-2-methylpyrimidine synthetase, encoded by DEFDS_RS08115.
- Acetyl-CoA + Carboxybiotin-carboxyl-carrier protein => Malonyl-CoA + Holo-[carboxylase] in the cytosol. Acetyl-CoA:carbon-dioxide ligase (ADP-forming) (EC 6.4.1.2), encoded by DEFDS_RS05895 and DEFDS_RS06180 and DEFDS_RS02870. KEGG R04386.
- NADH + H+ + 10-methyl-trans-undec-2-enoyl-ACP => NAD + 10-methyl-undecanoyl-ACP in the cytosol. 10-methyl-trans-undec-2-enoyl-ACP:NAD+ oxidoreductase (A-specific) (EC 1.3.1.0), encoded by DEFDS_RS09110.
- Malonyl-acyl-carrierprotein- + 10-methyl-undecanoyl-ACP => CO2 + ACP + 12-methyl-3-oxo-tridecanoyl-ACP in the cytosol. 10-methyl-undecanoyl-ACP:malonyl-[acyl-carrier-protein] C-acyltransferase (decarboxylating) (EC 2.3.1.0), encoded by DEFDS_RS00760 and DEFDS_RS00780.
- NADPH + H+ + 12-methyl-3-oxo-tridecanoyl-ACP <=> NADP + 12-methyl-3-hydroxy-tridecanoyl-ACP in the cytosol. 12-methyl-3-oxo-tridecanoyl-ACP:NADP+ oxidoreductase (EC 1.1.1.0), encoded by DEFDS_RS03530 and DEFDS_RS00770 and DEFDS_RS11045 and DEFDS_RS01865.
- NADH + H+ + 6-methyl-trans-hept-2-enoyl-ACP => NAD + 6-methyl-heptanoyl-ACP in the cytosol. 6-methyl-trans-hept-2-enoyl-ACP:NAD+ oxidoreductase (A-specific) (EC 1.3.1.0), encoded by DEFDS_RS09110.
- Malonyl-acyl-carrierprotein- + 6-methyl-heptanoyl-ACP => CO2 + ACP + 8-methyl-3-oxo-nonanoyl-ACP in the cytosol. 6-methyl-heptanoyl-ACP:malonyl-[acyl-carrier-protein] C-acyltransferase (decarboxylating) (EC 2.3.1.0), encoded by DEFDS_RS00760 and DEFDS_RS00780.
- NADPH + H+ + 8-methyl-3-oxo-nonanoyl-ACP <=> NADP + 8-methyl-3-hydroxy-nonanoyl-ACP in the cytosol. 8-methyl-3-oxo-nonanoyl-ACP:NADP+ oxidoreductase (EC 1.1.1.0), encoded by DEFDS_RS03530 and DEFDS_RS00770 and DEFDS_RS11045 and DEFDS_RS01865.
- H+ + dATP + GMP <=> GDP + dADP in the cytosol. guanylate kinase (GMP:dATP), encoded by DEFDS_RS07180.
- => RNA transcription in the cytosol. RNA transcription, encoded by DEFDS_RS08940 and DEFDS_RS07675 and DEFDS_RS00785 and DEFDS_RS08945 and DEFDS_RS09710 and DEFDS_RS01750 and DEFDS_RS01280 and DEFDS_RS07475 and DEFDS_RS08775.
- H2O + NAD + Aminoacetaldehyde => NADH + Glycine + 2 H+ in the cytosol. aldehyde dehydrogenase (aminoacetaldehyde, NAD), encoded by DEFDS_RS09690.
- H2O + Ala-Leu => L-Alanine + L-Leucine in the cytosol. aminopeptidase (EC 3.4.13.18), encoded by DEFDS_RS08805 or DEFDS_RS10450 or DEFDS_RS02270.
- ATP + CoA + fa12 => PPi + AMP + fa12coa in the cytosol. FACOAL170(anteiso) (EC 6.2.1.3), encoded by DEFDS_RS01870 and DEFDS_RS02820 and DEFDS_RS07380 and DEFDS_RS03200 and DEFDS_RS07525.
- => Protein biosynthesis in the cytosol. Protein biosynthesis, encoded by DEFDS_RS07800 and DEFDS_RS00495 and DEFDS_RS01745 and DEFDS_RS06830 and DEFDS_RS01355 and DEFDS_RS09845 and DEFDS_RS10065 and DEFDS_RS03190 and DEFDS_RS00255 and DEFDS_RS08830 and DEFDS_RS05965 and DEFDS_RS08835 and DEFDS_RS07805 and DEFDS_RS10030 and DEFDS_RS07700 and DEFDS_RS08915 and DEFDS_RS08150 and DEFDS_RS02545 and DEFDS_RS08910 and DEFDS_RS08845 and DEFDS_RS08955 and DEFDS_RS08885 and DEFDS_RS08905 and DEFDS_RS09880 and DEFDS_RS08855 and DEFDS_RS08985 and DEFDS_RS08850 and DEFDS_RS04215 and DEFDS_RS08795 and DEFDS_RS08950 and DEFDS_RS07645 and DEFDS_RS00330 and DEFDS_RS01590 and DEFDS_RS08780 and DEFDS_RS07565 and DEFDS_RS08960 and DEFDS_RS08870 and DEFDS_RS08890 and DEFDS_RS08880 and DEFDS_RS05805 and DEFDS_RS07355 and DEFDS_RS08895 and DEFDS_RS09850 and DEFDS_RS08770 and DEFDS_RS08790 and DEFDS_RS00175 and DEFDS_RS08825 and DEFDS_RS08840 and DEFDS_RS08935 and DEFDS_RS08820 and DEFDS_RS10040 and DEFDS_RS00750 and DEFDS_RS08860 and DEFDS_RS08875 and DEFDS_RS08785 and DEFDS_RS07550 and DEFDS_RS05035 and DEFDS_RS08900 and DEFDS_RS07555 and DEFDS_RS08930 and DEFDS_RS08145 and DEFDS_RS01275 and DEFDS_RS05380 and DEFDS_RS01210 and DEFDS_RS03975 and DEFDS_RS01265 and DEFDS_RS01350 and DEFDS_RS09760 and DEFDS_RS08865 and DEFDS_RS05155 and DEFDS_RS00575 and DEFDS_RS01270 and DEFDS_RS01295.
- 45 UDPglucuronate + 45 UDP-N-acetyl-D-galactosamine <=> 45 UDP + 45 UMP + teichuronic acid (GlcA + GalNac, 45 repeating unit) in the cytosol. teichuronic acid (n=45), unlinked, GalNAc-GlcA repeated, encoded by DEFDS_RS01920 and DEFDS_RS09390.
- ALCTT <=> 2-Oxo-3-hydroxyisovalerate in the cytosol. 2-Acetolactate methylmutase (EC 5.4.99.3), encoded by DEFDS_RS08365. KEGG R03052.
- hexadecanoyl-acp + Malonyl-acyl-carrierprotein- => CO2 + ACP + 3-Oxooctodecanoyl-ACP in the cytosol. 3-Oxooctodecanoyl-ACP:malonyl-[acyl-carrier-protein] C-acyltransferase (decarboxylating) (EC 2.3.1.0), encoded by DEFDS_RS00760 and DEFDS_RS00780.
- NADPH + H+ + 3-Oxooctodecanoyl-ACP <=> NADP + 3-Hydroxyoctodecanoyl-ACP in the cytosol. 3-Hydroxyoctodecanoyl-ACP:NADP+ oxidoreductase (EC 1.1.1.0), encoded by DEFDS_RS03530 and DEFDS_RS01865 and DEFDS_RS00770 and DEFDS_RS11045.
- 24 UDP-N-acetylglucosamine + Isopentadecanoyllipoteichoic acid (n=24), linked, unsubstituted <=> 24 UDP + Isopentadecanoyllipoteichoic acid (n=24), linked, N-acetyl-D-glucosamine in the cytosol. isopentadecanoyl-lipoteichoic acid synthesis (n=24), linked, N-acetylglucosamine substituted (EC 2.7.8.-), encoded by DEFDS_RS01925.
- H2O + 5-Hydroxyisourate => CO2 + H+ + (R)-Allantoin in the cytosol. rxn04132, no gene assigned. KEGG R06063.
- D-mannose-6-phosphate <=> D-fructose-6-phosphate in the cytosol. D-mannose-6-phosphate aldose-ketose-isomerase (EC 5.3.1.8), encoded by DEFDS_RS10155. KEGG R00772.
- D-glucose-6-phosphate <=> D-fructose-6-phosphate in the cytosol. D-glucose-6-phosphate aldose-ketose-isomerase (EC 5.3.1.9), encoded by DEFDS_RS05150. KEGG R00771.
- 24 UDP-N-acetylglucosamine + Isoheptadecanoyllipoteichoic acid (n=24), linked, unsubstituted <=> 24 UDP + Isoheptadecanoyllipoteichoic acid (n=24), linked, N-acetyl-D-glucosamine in the cytosol. isoheptadecanoyl-lipoteichoic acid synthesis (n=24), linked, N-acetylglucosamine substituted (EC 2.7.8.-), encoded by DEFDS_RS01925.
- ATP + CoA + fa1 => PPi + AMP + fa1coa in the cytosol. FACOAL140(ISO) (EC 6.2.1.3), encoded by DEFDS_RS02820 and DEFDS_RS01870 and DEFDS_RS07380 and DEFDS_RS03200 and DEFDS_RS07525.
- NADH + H+ + 4-methyl-trans-pent-2-enoyl-ACP => NAD + 4-methyl-pentanoyl-ACP in the cytosol. 4-methyl-trans-pent-2-enoyl-ACP:NAD+ oxidoreductase (A-specific) (EC 1.3.1.0), encoded by DEFDS_RS09110.
- Malonyl-acyl-carrierprotein- + 4-methyl-pentanoyl-ACP => CO2 + ACP + 6-methyl-3-oxo-heptanoyl-ACP in the cytosol. 4-methyl-pentanoyl-ACP:malonyl-[acyl-carrier-protein] C-acyltransferase (decarboxylating) (EC 2.3.1.0), encoded by DEFDS_RS00760 and DEFDS_RS00780.
- NADPH + H+ + 6-methyl-3-oxo-heptanoyl-ACP <=> NADP + 6-methyl-3-hydroxy-heptanoyl-ACP in the cytosol. 6-methyl-3-oxo-heptanoyl-ACP:NADP+ oxidoreductase (EC 1.1.1.0), encoded by DEFDS_RS03530 and DEFDS_RS01865 and DEFDS_RS00770 and DEFDS_RS11045.
- NADH + H+ + 12-methyl-trans-tridec-2-enoyl-ACP => NAD + 12-methyl-tridecanoyl-ACP in the cytosol. 12-methyl-trans-tridec-2-enoyl-ACP:NAD+ oxidoreductase (A-specific) (EC 1.3.1.0), encoded by DEFDS_RS09110.
- Malonyl-acyl-carrierprotein- + 12-methyl-tridecanoyl-ACP => CO2 + ACP + 14-methyl-3-oxo-pentadecanoyl-ACP in the cytosol. 12-methyl-tridecanoyl-ACP:malonyl-[acyl-carrier-protein] C-acyltransferase (decarboxylating) (EC 2.3.1.0), encoded by DEFDS_RS00760 and DEFDS_RS00780.
- NADPH + H+ + 14-methyl-3-oxo-pentadecanoyl-ACP <=> NADP + 14-methyl-3-hydroxy-pentadecanoyl-ACP in the cytosol. 14-methyl-3-oxo-pentadecanoyl-ACP:NADP+ oxidoreductase (EC 1.1.1.0), encoded by DEFDS_RS03530 and DEFDS_RS00770 and DEFDS_RS11045 and DEFDS_RS01865.
- H+ + Glycerol-3-phosphate + Palmitoyl-CoA => CoA + 1-hexadecanoyl-sn-glycerol 3-phosphate in the cytosol. glycerol-3-phosphate: acyl-coa acyltransferase (16:0) (EC 2.3.1.15), encoded by DEFDS_RS05500 and DEFDS_RS00755.
- Palmitoyl-CoA + 1-hexadecanoyl-sn-glycerol 3-phosphate => CoA + 1,2-dihexadecanoyl-sn-glycerol 3-phosphate in the cytosol. palmitoyl-1-acylglycerol-3-phosphate O-acyltransferase (EC 2.3.1.51), encoded by DEFDS_RS07600.
- ATP + CoA + fa11 => PPi + AMP + fa11coa in the cytosol. FACOAL170(ISO) (EC 6.2.1.3), encoded by DEFDS_RS02820 and DEFDS_RS01870 and DEFDS_RS07380 and DEFDS_RS03200 and DEFDS_RS07525.
- 24 UDP-N-acetylglucosamine + Stearoyllipoteichoic acid (n=24), linked, unsubstituted <=> 24 UDP + Stearoyllipoteichoic acid (n=24), linked, N-acetyl-D-glucosamine in the cytosol. stearoyl-lipoteichoic acid synthesis (n=24), linked, N-acetylglucosamine substituted (EC 2.7.8.-), encoded by DEFDS_RS01925.
- ATP + CoA + fa3 => PPi + AMP + fa3coa in the cytosol. FACOAL150(ISO) (EC 6.2.1.3), encoded by DEFDS_RS02820 and DEFDS_RS01870 and DEFDS_RS07380 and DEFDS_RS03200 and DEFDS_RS07525.
- 24 UDP-N-acetylglucosamine + Isohexadecanoyllipoteichoic acid (n=24), linked, unsubstituted <=> 24 UDP + Isohexadecanoyllipoteichoic acid (n=24), linked, N-acetyl-D-glucosamine in the cytosol. isohexadecanoyl-lipoteichoic acid synthesis (n=24), linked, N-acetylglucosamine substituted (EC 2.7.8.-), encoded by DEFDS_RS01925.
- NADH + H+ + 8-methyl-trans-non-2-enoyl-ACP => NAD + 8-methyl-nonanoyl-ACP in the cytosol. 8-methyl-trans-non-2-enoyl-ACP:NAD+ oxidoreductase (A-specific) (EC 1.3.1.0), encoded by DEFDS_RS09110.
- Malonyl-acyl-carrierprotein- + 8-methyl-nonanoyl-ACP => CO2 + ACP + 10-methyl-3-oxo-undecanoyl-ACP in the cytosol. 8-methyl-nonanoyl-ACP:malonyl-[acyl-carrier-protein] C-acyltransferase (decarboxylating) (EC 2.3.1.0), encoded by DEFDS_RS00760 and DEFDS_RS00780.
- NADPH + H+ + 10-methyl-3-oxo-undecanoyl-ACP <=> NADP + 10-methyl-3-hydroxy-undecanoyl-ACP in the cytosol. 10-methyl-3-oxo-undecanoyl-ACP:NADP+ oxidoreductase (EC 1.1.1.0), encoded by DEFDS_RS03530 and DEFDS_RS00770 and DEFDS_RS11045 and DEFDS_RS01865.
- H2O + 5-Hydroxyisourate => CO2 + H+ + Allantoin in the cytosol. rxn04133, no gene assigned. KEGG R06064.
- H2O + Acetamide => NH3 + Acetate in the cytosol. Acetamide amidohydrolase (EC 3.5.1.4), encoded by DEFDS_RS07040 and DEFDS_RS07785. KEGG R00321.
- H2O2 + trdrd => 2 H2O + trdox in the cytosol. hydrogen peroxide reductase (thioredoxin) (EC 1.11.1.-), encoded by DEFDS_RS05865.
- 24 UDP-N-acetylglucosamine + Myristoyllipoteichoic acid (n=24), linked, unsubstituted <=> 24 UDP + Myristoyllipoteichoic acid (n=24), linked, N-acetyl-D-glucosamine in the cytosol. myristoyl-lipoteichoic acid synthesis (n=24), linked, N-acetylglucosamine substituted (EC 2.7.8.-), encoded by DEFDS_RS01925.
- NADH + H+ + trans-Octodec-2-enoyl-ACP => NAD + Octodecanoyl-ACP in the cytosol. trans-Octodec-2-enoyl-ACP:NAD+ oxidoreductase (A-specific) (EC 1.3.1.0), encoded by DEFDS_RS09110.
- O2 + 2 Isobutyryl-CoA => 2 H2O + 2 Methacrylyl-CoA in the cytosol. 2-Methylpropanoyl-CoA:oxygen 2,3-oxidoreductase (EC 1.3.99.2), encoded by DEFDS_RS09245 and DEFDS_RS07365.
- 24 UDP-N-acetylglucosamine + Isotetradecanoyllipoteichoic acid (n=24), linked, unsubstituted <=> 24 UDP + Isotetradecanoyllipoteichoic acid (n=24), linked, N-acetyl-D-glucosamine in the cytosol. isotetradecanoyl-lipoteichoic acid synthesis (n=24), linked, N-acetylglucosamine substituted (EC 2.7.8.-), encoded by DEFDS_RS01925.
- 2-Oxoglutarate + H+ + Isochorismate => CO2 + Pyruvate + SHCHC in the cytosol. menaquinone biosynthesis protein-related (EC 2.5.1.64, 4.1.1.71, 4.1.3.-), no gene assigned.
- H+ + 5-Methylthioadenosine + L-Homoserine => H2O + S-Adenosyl-L-methionine in the cytosol. S-Adenosyl-L-methionine hydrolase (EC 3.3.1.2), no gene assigned. KEGG R00175.
- Isopentenyldiphosphate + all-trans-Heptaprenyl diphosphate => PPi + H+ + Farnesylfarnesylgeraniol in the cytosol. rxn12008 (EC 2.5.1.-), no gene assigned. KEGG R05611.
- H2O + Adenosine 3-5-bisphosphate => Phosphate + AMP in the cytosol. Adenosine 3',5'-bisphosphate 3'-phosphohydrolase (EC 3.1.3.7), no gene assigned. KEGG R00188.
- O2 + 2-Octaprenyl-6-methoxyphenol => H2O + 2-Octaprenyl-6-methoxy-1,4-benzoquinone in the cytosol. 2-octaprenyl-6-methoxyphenol hydroxylase, no gene assigned.
- O2 + 2 2-Octaprenylphenol => 2 2-Octaprenyl-6-hydroxyphenol in the cytosol. 2-octaprenylphenol hydroxylase, no gene assigned.